Pathway: Degradation of aromatic compounds - Microbacterium terricola
KEGG pathway mtec01220
Organism: Microbacterium terricola (Prokaryotes > Bacteria > Actinomycetota > Microbacterium)
Projected from a reference pathway through KEGG orthologs, so not all of it need apply to this organism.
Only part of this genome's gene assignments is listed here.
Class: Pathway map

[Reactions]
Catechol => 2-Hydroxymuconate semialdehyde. Catechol + Oxygen <=> 2-Hydroxymuconate semialdehyde (R00816, EC 1.13.11.2). Catalysed by catechol 2,3-dioxygenase: OAU46_01340; catechol 2,3-dioxygenase: OAU46_14060.
2-Hydroxymuconate <=> gamma-Oxalocrotonate (R03966, EC 5.3.2.6). Catalysed by 4-oxalocrotonate tautomerase: OAU46_11825.
4-Methylcatechol => 2-Hydroxy-5-methyl-cis,cis-muconic semialdehyde. 4-Methylcatechol + Oxygen <=> 2-Hydroxy-5-methyl-cis,cis-muconic semialdehyde (R05295, EC 1.13.11.2). Catalysed by catechol 2,3-dioxygenase: OAU46_01340; catechol 2,3-dioxygenase: OAU46_14060.
2-Hydroxy-5-methyl-cis,cis-muconate <=> 2-Oxo-5-methyl-cis-muconate (R05389, EC 5.3.2.6). Catalysed by 4-oxalocrotonate tautomerase: OAU46_11825.
p-Tolualdehyde => Toluate. p-Tolualdehyde + NADP+ + H2O <=> Toluate + NADPH + H+ (R05289, EC 1.2.1.28). Catalysed by benzaldehyde dehydrogenase (NAD): OAU46_15310.
2-Methylbenzaldehyde => o-Toluate. 2-Methylbenzaldehyde + NADP+ + H2O <=> o-Toluate + NADPH + H+ (R05663, EC 1.2.1.28). Catalysed by benzaldehyde dehydrogenase (NAD): OAU46_15310.
3-Methylbenzaldehyde => m-Methylbenzoate. 3-Methylbenzaldehyde + NADP+ + H2O <=> m-Methylbenzoate + NADPH + H+ (R05664, EC 1.2.1.28). Catalysed by benzaldehyde dehydrogenase (NAD): OAU46_15310.
2-Hydroxy-5-carboxymethylmuconate semialdehyde => 5-Carboxymethyl-2-hydroxymuconate. 2-Hydroxy-5-carboxymethylmuconate semialdehyde + NAD+ + H2O <=> 5-Carboxymethyl-2-hydroxymuconate + NADH + H+ (R04418, EC 1.2.1.60). Catalysed by 5-carboxymethyl-2-hydroxymuconic-semialdehyde dehydrogenase: hpaE (OAU46_15150).
Benzaldehyde => Benzoate. Benzaldehyde + NAD+ + H2O <=> Benzoate + NADH + H+ (R01419, EC 1.2.1.28). Catalysed by benzaldehyde dehydrogenase (NAD): OAU46_15310.
3,4-Dihydroxybenzoate => 3-Carboxy-cis,cis-muconate. 3,4-Dihydroxybenzoate + Oxygen <=> 3-Carboxy-cis,cis-muconate (R01631, EC 1.13.11.3). Catalysed by protocatechuate 3,4-dioxygenase, alpha subunit: pcaG (OAU46_02265); protocatechuate 3,4-dioxygenase, beta subunit: pcaH (OAU46_02260).
3-Carboxy-cis,cis-muconate => 2-Carboxy-2,5-dihydro-5-oxofuran-2-acetate. 2-Carboxy-2,5-dihydro-5-oxofuran-2-acetate <=> 3-Carboxy-cis,cis-muconate (R03307, EC 5.5.1.2). Catalysed by 3-carboxy-cis,cis-muconate cycloisomerase: OAU46_02270.
2-Carboxy-2,5-dihydro-5-oxofuran-2-acetate => 2-Oxo-2,3-dihydrofuran-5-acetate. 2-Carboxy-2,5-dihydro-5-oxofuran-2-acetate <=> 2-Oxo-2,3-dihydrofuran-5-acetate + CO2 (R03470, EC 4.1.1.44). Catalysed by 4-carboxymuconolactone decarboxylase: OAU46_02165, pcaC (OAU46_02280).
4-Hydroxybenzoate => 3,4-Dihydroxybenzoate. 4-Hydroxybenzoate + Oxygen + NADPH + H+ <=> 3,4-Dihydroxybenzoate + NADP+ + H2O (R01298, EC 1.14.13.2). Catalysed by p-hydroxybenzoate 3-monooxygenase: OAU46_02200.
2,3-Dihydroxytoluene => 2-Hydroxy-6-keto-2,4-heptadienoate. 2,3-Dihydroxytoluene + Oxygen <=> 2-Hydroxy-6-keto-2,4-heptadienoate (R04089, EC 1.13.11.2). Catalysed by catechol 2,3-dioxygenase: OAU46_01340; catechol 2,3-dioxygenase: OAU46_14060.
3-Hydroxybenzaldehyde => 3-Hydroxybenzoate. 3-Hydroxybenzaldehyde + NAD+ + H2O <=> 3-Hydroxybenzoate + NADH + H+ (R07667, EC 1.2.1.28). Catalysed by benzaldehyde dehydrogenase (NAD): OAU46_15310.
Adipate semialdehyde => Adipate. Adipate semialdehyde + NADP+ + H2O <=> Adipate + NADPH + H+ (R05099, EC 1.2.1.4). Catalysed by NADP-dependent aldehyde dehydrogenase: OAU46_03975.
3-Vinylcatechol => 2-Hydroxy-6-oxoocta-2,4,7-trienoate. 3-Vinylcatechol + Oxygen <=> 2-Hydroxy-6-oxoocta-2,4,7-trienoate (R05404, EC 1.13.11.2). Catalysed by catechol 2,3-dioxygenase: OAU46_01340; catechol 2,3-dioxygenase: OAU46_14060.
